Pentose and glucuronate interconversions in Fusobacterium mortiferum
Subsystem of Fusobacterium_mortiferum (ChildrenGutMicrobialGEMs), a genome-scale metabolic model of Fusobacterium mortiferum. It holds 10 reactions.

reaction | equation | compartment | EC | gene rule | PMID
rxn01457: D-Galacturonate ketol-isomerase | D-Galacturonate <-> D-Tagaturonate | cytosol | 5.3.1.12 | - | -
rxn01857: D-Altronate:NAD+ 3-oxidoreductase | NAD + D-Altronate <-> H+ + NADH + D-Tagaturonate | cytosol | 1.1.1.58 | - | -
rxn03885: D-mannonate hydro-lyase | D-Mannonate -> H2O + 2-keto-3-deoxygluconate | cytosol | 4.2.1.8 | - | -
rxn01775: D-Mannonate:NAD+ 5-oxidoreductase | NAD + D-Mannonate <-> H+ + NADH + D-Fructuronate | cytosol | 1.1.1.57 | - | -
rxn01080: D-Glucuronate ketol-isomerase | Glucuronate <-> D-Fructuronate | cytosol | 5.3.1.12 | - | -
rxn01291: L-Arabitol:NADP+ 1-oxidoreductase | NADP + L-Lyxitol <-> H+ + NADPH + L-Arabinose | cytosol | 1.1.1.21 | - | -
rxn01044: D-Xylose ketol-isomerase | Xylose <-> D-Lyxulose | cytosol | 5.3.1.5 | - | -
rxn01199: ATP:D-xylulose 5-phosphotransferase | ATP + D-Lyxulose <-> ADP + D-Xylulose5-phosphate | cytosol | 2.7.1.17 | - | -
rxn00213: UTP:alpha-D-glucose-1-phosphate uridylyltransferase | Glucose-1-phosphate + UTP <-> PPi + UDP-glucose | cytosol | 2.7.7.9 | - | -
rxn00211: UDPglucose:NAD+ oxidoreductase | 2 NAD + H2O + UDP-glucose <-> 3 H+ + 2 NADH + UDPglucuronate | cytosol | 1.1.1.22 | - | -